AGORA2 Escherichia coli EPECa12: Steroid metabolism
Organism: Escherichia coli EPECa12
4 reactions and 5 genes.

1. Acetyl-CoA:cortisol O-acetyltransferase (ACCOACORAT)
   Acetyl-CoA + cortisol <=> CoA + Hydrocortisone acetate  (cytosol)
   Genes: WP_001277567.1

2. 3alpha,7alpha,24-trihydroxy-5beta-cholestanoyl-CoA oxidoreductase (NAD) (CE5166OR)
   25(S)-trihydroxycoprostanoyl-CoA + NAD+ <=> 3a,7a-Dihydroxy-5b-24-oxocholestanoyl-CoA + H+ + NADH  (cytosol)
   Genes: BD53_RS11490

3. 11-Deoxycorticosterone ketol-isomerase (DOCTNKI)
   11-deoxycorticosterone <=> 20-Hydroxy-3-oxopregn-4-en-21-al  (cytosol)
   Genes: WP_000538898.1 or BD53_RS09270

4. 20Alpha-Hydroxycholesterol, Hydrogen-Donor:Oxygen Oxidoreductase (17-Alpha-Hydroxylating) (HMR_1933), EC 1.14.99.9
   20-hydroxycholesterol + H+ + NADPH + O2 => 17Alpha,20Alpha-Dihydroxycholesterol + H2O + NADP+  (cytosol)
   Genes: WP_000209296.1